Phenylalanine metabolism in Shewanella mangrovi
Subsystem of 1515746.3 (emmamglass/ProbioticsAndWomensHealth), a genome-scale metabolic model of Shewanella mangrovi. It holds 15 reactions and 28 genes.
The model file names no subsystems; reactions are grouped by the subsystem or pathway that their identifiers have in BiGG, VMH, KEGG or MetaCyc, so a group may be only a fragment of its pathway.
The model names genes by KEGG entries, such as bapi:BBC0122_000750. These are probably homologs, not this organism's own genes.

1. N-Benzoylglycine amidohydrolase, EC 3.5.1.32
   Hippurate + H2O ⇌ Benzoate + Glycine  (cytosol)
   Genes: bapi:BBC0122_000750

2. 2,3-Dehydroadipyl-Coa Hydratase, EC 4.2.1.17
   (3S)-3-Hydroxyadipyl-CoA ⇌ 5-Carboxy-2-pentenoyl-CoA + H2O  (cytosol)
   Genes: anx:ACH33_09500 or dex:HWD60_13890 or salg:BS332_07200 or sir:SiRe_2581 or skh:STH12_01904

3. 2-phenylacetamide amidohydrolase, EC 3.5.1.4
   2-Phenylacetamide + H2O + H+ ⇌ NH3 + PACT  (cytosol)
   Genes: lagg:B0E33_10030 or vei:Veis_0353

4. Phenylacetate-Coa Ligase, EC 6.2.1.30
   PACT + ATP + CoA → Phenylacetyl-CoA + PPi + AMP + 2 H+  (cytosol)
   Genes: dov:DSCO28_35770 or dba:Dbac_1405 or chae:CH06BL_48400

5. phenylacetyl-CoA:quinone oxidoreductase, EC 1.17.5.1
   2 Chinone + H2O + Phenylacetyl-CoA ⇌ Phenylglyoxylyl-CoA + 2 Quinol  (cytosol)
   Genes: shd:SUTH_01621 or azr:CJ010_12710 or tcl:Tchl_0105

6. phenylglyoxylyl-CoA hydrolase, EC 3.1.2.25
   H2O + Phenylglyoxylyl-CoA → Benzoylformate + CoA + H+  (cytosol)
   Genes: shd:SUTH_01621 or azr:CJ010_12710 or tcl:Tchl_0105

7. R09840, EC 3.1.2.-
   H2O + Phenylacetyl-CoA → 2-phenylacetate + CoA + H+  (cytosol)
   Genes: naj:B1756_09055 or glo:Glov_0130 or ome:OLMES_4363

8. Phenylacetyl-Coa:Oxygen Oxidoreductase (1,2-Epoxidizing), EC 1.14.13.149
   NADPH + O2 + H+ + Phenylacetyl-CoA → 2-(1,2-Epoxy-1,2-dihydrophenyl)acetyl-CoA + H2O + NADP  (cytosol)
   Genes: pch:EY04_25445

9. Aldehyde Dehydrogenase (Phenylacetaldehyde, Nad), EC 1.2.1.39, 1.2.1.5
   alpha-Tolualdehyde + H2O + NAD ⇌ NADH + H+ + PACT  (cytosol)
   Genes: bam:Bamb_4998

10. Phenylalanine Transaminase, EC 2.6.1.1, 2.6.1.5, 2.6.1.57
   L-Glutamate + Phenylpyruvate ⇌ 2-Oxoglutarate + L-Phenylalanine  (cytosol)
   Genes: salg:BS332_18115 or sfj:SAMEA4384070_2416 or swd:Swoo_2090 or sbj:CF168_10820

11. 3-Hydroxyadipyl-Coa Dehydrogenase, EC 1.1.1.157, 1.1.1.35
   NAD + (3S)-3-Hydroxyadipyl-CoA ⇌ 3-Oxoadipyl-CoA + NADH + H+  (cytosol)
   Genes: salg:BS332_07200 or skh:STH12_01904

12. Succinyl-CoA:acetyl-CoA C-acyltransferase, EC 2.3.1.-, 2.3.1.16, 2.3.1.174
   Acetyl-CoA + Succinyl-CoA ⇌ 3-Oxoadipyl-CoA + CoA  (cytosol)
   Genes: fbl:Fbal_0011 or salg:BS332_20290

13. Phenylpropanoate:NAD+ delta2-oxidoreductase, EC 1.3.1.31
   (E)-Cinnamate + NADH + H+ ⇌ Phenylpropanoate + NAD  (cytosol)
   Genes: tep:TepRe1_1798

14. Phenylethylalcohol:NAD+ oxidoreductase, EC 1.1.1.1, 1.1.1.90
   NADH + H+ + alpha-Tolualdehyde ⇌ 2-phenylethanol + NAD  (cytosol)
   Genes: slm:BIZ42_07025

15. Acetaldehyde Dehydrogenase (Acetylating), EC 1.2.1.10
   NAD + CoA + Acetaldehyde ⇌ NADH + Acetyl-CoA + H+  (cytosol)
   Genes: salg:BS332_18245